Lactobacillus rhamnosus strain Lrh28 (Tjmoutinho/Lactobacillus): Glycerolipid metabolism
Organism: Lacticaseibacillus rhamnosus
3 reactions and 6 genes.
The model file names no subsystems; reactions are grouped by the subsystem or pathway that their identifiers have in BiGG, VMH, KEGG or MetaCyc, so a group may be only a fragment of its pathway.

reaction | equation | compartment | EC | gene rule | PMID
rxn00762_c: glycerol:NAD+ 2-oxidoreductase | NAD + Glycerol ⇌ NADH + H+ + Glycerone | cytosol | 1.1.1.6 | 47715_._158_._peg_._2665 or 47715_._158_._peg_._2665 | -
rxn00615_c: ATP:glycerol 3-phosphotransferase | ATP + Glycerol ⇌ ADP + H+ + Glycerol-3-phosphate | cytosol | 2.7.1.30 | 47715_._158_._peg_._169 or 47715_._158_._peg_._2956 or 47715_._158_._peg_._3012 | -
rxn00763_c: Glycerol:NAD+ oxidoreductase | NAD + Glycerol ⇌ NADH + H+ + D-Glyceraldehyde | cytosol | 1.1.1.-, 1.1.1.1, 1.1.1.21 | 47715_._158_._peg_._2145 or 47715_._158_._peg_._55 | -

Genes: 47715_._158_._peg_._2665, 47715_._158_._peg_._169, 47715_._158_._peg_._2956, 47715_._158_._peg_._3012, 47715_._158_._peg_._2145, 47715_._158_._peg_._55